Glycine, serine and threonine metabolism in Staphylococcus warneri (strain SG1)
Subsystem of Path2Models BMID000000142563, a genome-scale metabolic model of Staphylococcus warneri (strain SG1). It holds 23 reactions and 30 genes.
The model assigns no subsystems; reactions are grouped by the KEGG pathway of their KEGG reaction, so a group may be only a fragment of its pathway. Arrows are two-way because the pipeline did not curate directions.

1. ATP:L-aspartate 4-phosphotransferase, EC 2.7.2.4
   ATP + L-aspartate(1-) ⇌ 4-phosphonato-L-aspartic acid(2-) + ADP  (intracellular)
   Genes: A284_06680 or A284_06995

2. L-Aspartate-4-semialdehyde:NADP+ oxidoreductase (phosphorylating), EC 1.2.1.11
   H(+) + 4-phosphonato-L-aspartic acid(2-) + NADPH ⇌ L-aspartate 4-semialdehyde + NADP(+) + phosphate  (intracellular)
   Genes: A284_06675

3. L-Homoserine:NAD+ oxidoreductase, EC 1.1.1.3
   H(+) + NADH(2-) + L-aspartate 4-semialdehyde ⇌ L-homoserine zwitterion + NAD(+)  (intracellular)
   Genes: A284_06990

4. ATP:L-homoserine O-phosphotransferase, EC 2.7.1.39
   H(+) + O-phosphonato-L-homoserine(2-) + ADP ⇌ ATP + L-homoserine zwitterion  (intracellular)
   Genes: A284_06980

5. L-homoserine:NADP+ oxidoreductase, EC 1.1.1.3
   H(+) + L-aspartate 4-semialdehyde + NADPH ⇌ L-homoserine zwitterion + NADP(+)  (intracellular)
   Genes: A284_06990

6. p-Cumic alcohol:NADP+ oxidoreductase, EC 1.2.1.8
   H2O + betaine aldehyde + NADP(+) ⇌ 2 H(+) + betaine + NADPH  (intracellular)
   Genes: A284_01375

7. p-cumic alcohol:NAD+ oxidoreductase, EC 1.2.1.3, 1.2.1.8
   H2O + betaine aldehyde + NAD(+) ⇌ 2 H(+) + NADH(2-) + betaine  (intracellular)
   Genes: A284_01375

8. Trimethylaminoacetate:L-homosysteine S-methyltransferase, EC 2.1.1.5
   homocysteine zwitterion + betaine ⇌ N,N-dimethylglycine zwitterion + L-methionine zwitterion  (intracellular)
   Genes: A284_11430 or A284_11435

9. 3-Phospho-D-glycerate:NAD+ 2-oxidoreductase, EC 1.1.1.95
   H(+) + NADH(2-) + 3-phospho-hydroxypyruvate ⇌ 3-phospho-D-glycerate + NAD(+)  (intracellular)
   Genes: A284_05180

10. 2-Phospho-D-glycerate 2,3-phosphomutase, EC 5.4.2.1, 5.4.2.4
   3-phospho-D-glycerate ⇌ 2-phospho-D-glycerate  (intracellular)
   Genes: A284_02360 or A284_09250 or A284_09425 or A284_11250

11. ATP:(R)-glycerate 3-phosphotransferase, EC 2.7.1.31
   H(+) + 3-phospho-D-glycerate + ADP ⇌ D-glycerate + ATP  (intracellular)
   Genes: A284_02335 or A284_09600

12. dihydrolipoylprotein:NAD+ oxidoreductase, EC 1.8.1.4
   H(+) + NADH(2-) + lipoylprotein ⇌ dihydrolipoylprotein + NAD(+)  (intracellular)
   Genes: A284_02065 or A284_06140 or A284_08350

13. S-aminomethyldihydrolipoylprotein:(6S)-tetrahydrofolate aminomethyltransferase (ammonia-forming), EC 2.1.2.10
   NH4(+) + dihydrolipoylprotein + (6R)-5,10-methylenetetrahydrofolate ⇌ (6S)-5,6,7,8-tetrahydrofolate + S(8)-aminomethyldihydrolipoylprotein  (intracellular)
   Genes: A284_06030 or A284_03900

14. glycine:lipoylprotein oxidoreductase (decarboxylating and acceptor-aminomethylating), EC 1.4.4.2
   CO(2) + S(8)-aminomethyldihydrolipoylprotein ⇌ glycine + lipoylprotein  (intracellular)
   Genes: A284_06035 or A284_06040

15. L-Allothreonine acetaldehyde-lyase, EC 4.1.2.48, 4.1.2.49, 4.1.2.5
   glycine + acetaldehyde ⇌ L-allothreonine zwitterion  (intracellular)
   Genes: A284_07055

16. 5,10-Methylenetetrahydrofolate:glycine hydroxymethyltransferase, EC 2.1.2.1
   (6R)-5,10-methylenetetrahydrofolate + H2O + glycine ⇌ L-serine + (6S)-5,6,7,8-tetrahydrofolate  (intracellular)
   Genes: A284_03900 or A284_06030

17. L-serine ammonia-lyase, EC 4.2.1.13, 4.3.1.15, 4.3.1.17, 4.3.1.19
   NH4(+) + pyruvate ⇌ L-serine  (intracellular)
   Genes: A284_01850 or A284_01855 or A284_04135

18. L-serine hydro-lyase [adding 1-C-(indol-3-yl)glycerol 3-phosphate; L-tryptophan and glyceraldehyde-3-phosphate-forming], EC 4.2.1.20
   H2O + D-glyceraldehyde 3-phosphate + L-tryptophan zwitterion ⇌ L-serine + (1S,2R)-1-C-(indol-3-yl)glycerol 3-phosphate(2-)  (intracellular)
   Genes: A284_06770 or A284_06775

19. L-Serine:glyoxylate aminotransferase, EC 2.6.1.45
   L-serine + glyoxylate ⇌ glycine + 3-hydroxypyruvate  (intracellular)
   Genes: A284_03900

20. L-threonine acetaldehyde-lyase (glycine-forming), EC 4.1.2.48, 4.1.2.5
   glycine + acetaldehyde ⇌ L-threonine zwitterion  (intracellular)
   Genes: A284_07055

21. L-threonine ammonia-lyase (2-oxobutanoate-forming), EC 4.3.1.19
   NH4(+) + 2-oxobutanoate ⇌ L-threonine zwitterion  (intracellular)
   Genes: A284_04135

22. O-phospho-L-homoserine phosphate-lyase (adding water;L-threonine-forming), EC 4.2.3.1, 4.2.99.2
   O-phosphonato-L-homoserine(2-) + H2O ⇌ L-threonine zwitterion + phosphate  (intracellular)
   Genes: A284_06985

23. Acetyl-CoA:glycine C-acetyltransferase, EC 2.3.1.29, 2.3.1.37
   H(+) + CoA + L-2-amino-3-oxobutanoate ⇌ acetyl-CoA(4-) + glycine  (intracellular)
   Genes: A284_10590

Genes: A284_02360, A284_09250, A284_09425, A284_11250, A284_01375, A284_02335, A284_09600, A284_05180, A284_07055, A284_06680, A284_06995, A284_03900, A284_06030, A284_04135, A284_06985, A284_10590, A284_06675, A284_01850, A284_01855, A284_06980, A284_06035, A284_06040, A284_06990, A284_02065, A284_06140, A284_08350, A284_06770, A284_06775, A284_11430, A284_11435